One subsystem of SRR9206015.asm1 (Gibbons-Lab/2021_microbiome_course_data), a genome-scale metabolic model of an organism or community that the file does not name: 48 reactions and 57 genes.
The model file names no subsystems; reactions are grouped by the subsystem or pathway that their identifiers have in BiGG, VMH, KEGG or MetaCyc, so a group may be only a fragment of its pathway.

- Calcium [cytosol] + Sodium [periplasm] <=> Calcium [periplasm] + Sodium [cytosol]. Calcium / sodium antiporter (1:1), encoded by k141_2557_97.
- ATP [cytosol] + Fe2+ [periplasm] + H2O [cytosol] => ADP [cytosol] + Fe2+ [cytosol] + H+ [cytosol] + Phosphate [cytosol]. Iron (II) transport via ABC system (periplasm), encoded by k141_3462_69 or (k141_1052_8 and k141_2135_155).
- Fe2+ [periplasm] + H+ [periplasm] => Fe2+ [cytosol] + H+ [cytosol]. Iron (II) transport in via proton symport (periplasm), encoded by k141_4202_7.
- Fe2+ [periplasm] => Fe2+ [cytosol]. Iron (+2) transport in via permease (no H+), encoded by k141_3167_8.
- ATP [cytosol] + Fe(III)dicitrate [periplasm] + H2O [cytosol] => ADP [cytosol] + 2 Citrate [cytosol] + Iron (Fe3+) [cytosol] + H+ [cytosol] + Phosphate [cytosol]. Iron transport from ferric-dicitrate via ABC system (periplasm), encoded by k141_308_107 or (k141_308_108 and k141_308_157) or (k141_308_108 and k141_3540_48).
- ATP [cytosol] + Fe-enterobactin [periplasm] + H2O [cytosol] => ADP [cytosol] + Fe-enterobactin [cytosol] + H+ [cytosol] + Phosphate [cytosol]. Fe-enterobactin transport via ABC system (periplasm) (EC 3.6.3.34), encoded by k141_308_108 and k141_3540_48.
- 2 Fe-enterobactin + NADPH => 2 Enterochelin + 2 Fe2+ + H+ + NADP+ in the cytosol. Fe-enterobactin reduction via nadph, no gene assigned.
- Enterochelin [periplasm] + H+ [periplasm] => Enterochelin [extracellular space] + H+ [cytosol]. Enterochelin transport (secretion periplasm), no gene assigned.
- 4 Fe2+ + 4 H+ + O2 => 4 Iron (Fe3+) + 2 H2O in the periplasm. Ferroxidase (EC 1.16.3.1), no gene assigned.
- ATP [cytosol] + Iron (Fe3+) [periplasm] + H2O [cytosol] => ADP [cytosol] + Iron (Fe3+) [cytosol] + H+ [cytosol] + Phosphate [cytosol]. Iron (III) transport via ABC system (periplasm to cytoplasm) (EC 3.6.3.30), encoded by k141_1593_7 or k141_1598_6 or (k141_1598_6 and k141_308_66).
- ATP [cytosol] + H2O [cytosol] + Mercury charged 2 [cytosol] => ADP [cytosol] + H+ [cytosol] + Mercury charged 2 [periplasm] + Phosphate [cytosol]. Mercury (Hg+2) ABC transporter (periplasm), encoded by k141_1007_32.
- Magnesium [periplasm] => Magnesium [cytosol]. Magnesium (+2) transport in via diffusion, encoded by k141_2647_13 or k141_543_38.
- ATP [cytosol] + H2O [cytosol] + Magnesium [periplasm] => ADP [cytosol] + H+ [cytosol] + Magnesium [cytosol] + Phosphate [cytosol]. Magnesium (Mg+2) ABC transporter (ubtake, periplasm) (EC 3.6.3.2), encoded by k141_1007_48 or k141_3650_220 or (k141_306_43 and k141_543_38).
- Manganese [periplasm] => Manganese [cytosol]. Manganese transport in via permease (no H+), encoded by k141_3167_8.
- ATP [cytosol] + H2O [cytosol] + Manganese [periplasm] => ADP [cytosol] + H+ [cytosol] + Manganese [cytosol] + Phosphate [cytosol]. Manganese Mn2 transport via ABC system periplasm (EC 3.6.3.35), encoded by k141_1052_8 or k141_3575_63 or k141_382_174 or (k141_1052_8 and k141_2135_155).
- H+ [periplasm] + Sodium [cytosol] => H+ [cytosol] + Sodium [periplasm]. Sodium transport out via proton antiport (cytoplasm to periplasm), encoded by k141_1442_57 or k141_2294_24 or k141_3206_21 or k141_3488_50.
- Ammonium [periplasm] <=> Ammonium [cytosol]. Ammonia reversible transport (periplasm), encoded by k141_1173_61 (can also be spontaneous).
- H+ [periplasm] + Nitrite [periplasm] => H+ [cytosol] + Nitrite [cytosol]. Nitrite transport in via proton symport, reversible (periplasm), encoded by k141_3221_21.
- O2 [periplasm] <=> O2 [cytosol]. O2 transport via diffusion (periplasm), spontaneous (no gene).
- H+ [periplasm] + Phosphate [periplasm] => H+ [cytosol] + Phosphate [cytosol]. Phosphate reversible transport via symport (periplasm), encoded by k141_3488_49.
- Phosphate [cytosol] => Phosphate [periplasm]. Phosphate export via facillated diffusion (periplasm), encoded by k141_1007_43.
- ATP [cytosol] + H2O [cytosol] + Phosphate [periplasm] => ADP [cytosol] + H+ [cytosol] + 2 Phosphate [cytosol]. Phosphate transport via ABC system (uptake, periplasm) (EC 3.6.3.27), encoded by k141_460_23 and k141_460_24 and k141_460_25.
- ATP [cytosol] + H2O [cytosol] + Salmochelin-S4-Fe-III [periplasm] => ADP [cytosol] + H+ [cytosol] + Phosphate [cytosol] + Salmochelin-S4-Fe-III [cytosol]. Salmochelin S4 Fe III transport via ABC system periplasm, encoded by k141_308_108 and k141_3540_48.
- Reduced FMN + 2 Salmochelin-S4-Fe-III => 2 Fe2+ + FMN C17H19N4O9P + 4 H+ + 2 Salmochelin-S4 in the cytosol. Salmochelin S4 Fe III reduction Fe III unloading, no gene assigned.
- H+ [periplasm] + Salmochelin-S4 [periplasm] => H+ [cytosol] + Salmochelin-S4 [extracellular space]. Salmochelin S4 transport secretion periplasm, no gene assigned.
- Selenite [extracellular space] <=> Selenite [cytosol]. Selenite transport via diffusion, cytosol, no gene assigned.
- 2 H+ [periplasm] + Selenate [periplasm] => 2 H+ [cytosol] + Selenate [cytosol]. Selenate transport via proton symport (periplasm), encoded by k141_308_66.
- H+ [periplasm] + Sulfate [periplasm] => H+ [cytosol] + Sulfate [cytosol]. Sulfate transport in via proton symport (periplasm to cytoplasm), encoded by k141_2667_12.
- ATP [cytosol] + H2O [cytosol] + Sulfate [periplasm] => ADP [cytosol] + H+ [cytosol] + Phosphate [cytosol] + Sulfate [cytosol]. Sulfate transport via ABC system (periplasm) (EC 3.6.3.25), encoded by k141_2348_27 or k141_2820_43 or k141_2844_1 or k141_308_66 or k141_4128_2 or (k141_2820_43 and k141_460_24) or (k141_4128_2 and k141_460_24).
- ATP [cytosol] + H2O [cytosol] + Thiosulfate [periplasm] => ADP [cytosol] + H+ [cytosol] + Phosphate [cytosol] + Thiosulfate [cytosol]. Thiosulfate transport via ABC system (periplasm) (EC 3.6.3.25), encoded by k141_2348_27 or k141_2844_1 or k141_308_66.
- ATP [cytosol] + Cadmium [cytosol] + H2O [cytosol] => ADP [cytosol] + Cadmium [periplasm] + H+ [cytosol] + Phosphate [cytosol]. Cadmium (Cd+2) ABC transporter (periplasm) (EC 3.6.3.3, 3.6.3.46), encoded by k141_1007_32.
- Cadmium [periplasm] => Cadmium [cytosol]. Cadmium (+2) transport in via permease (no H+), encoded by k141_3167_8.
- 2 Chloride [cytosol] + H+ [periplasm] => 2 Chloride [periplasm] + H+ [cytosol]. Chloride transport out via proton antiport (2:1) (periplasm), encoded by k141_3055_42 or k141_3488_36.
- Chloride [periplasm] => Chloride [cytosol]. Chloride ion transport in via diffusion (periplasm), no gene assigned.
- ATP [cytosol] + Co2+ [cytosol] + H2O [cytosol] => ADP [cytosol] + Co2+ [periplasm] + H+ [cytosol] + Phosphate [cytosol]. Cobalt (Co+2) ABC transporter (periplasm), encoded by k141_1007_32 or (k141_3064_1 and k141_308_157).
- Co2+ [periplasm] => Co2+ [cytosol]. Cobalt transport in via permease (no H+), encoded by k141_2647_13 or k141_3167_8.
- ATP [cytosol] + Co2+ [periplasm] + H2O [cytosol] => ADP [cytosol] + Co2+ [cytosol] + H+ [cytosol] + Phosphate [cytosol]. Cobalt II transport via ABC system periplasm I, encoded by k141_3206_12 or (k141_3064_1 and k141_308_157).
- ATP [cytosol] + Copper [cytosol] + H2O [cytosol] => ADP [cytosol] + Copper [periplasm] + H+ [cytosol] + Phosphate [cytosol]. Copper (Cu+2) ABC transporter (periplasm) (EC 3.6.3.4), encoded by k141_1007_32 or k141_3650_94.
- Copper [periplasm] => Copper [cytosol]. Copper transport in via permease (no H+), encoded by k141_3167_8.
- ATP [cytosol] + H2O [cytosol] + Potassium [periplasm] => ADP [cytosol] + H+ [cytosol] + Potassium [cytosol] + Phosphate [cytosol]. Potassium ABC transporter (periplasm) (EC 3.6.3.10, 3.6.3.12), encoded by (k141_341_3 and k141_341_4) or (k141_341_3 and k141_341_4 and k141_341_5) or (k141_341_3 and k141_341_4 and k141_341_5 and k141_341_8).
- H+ [periplasm] + Potassium [cytosol] => H+ [cytosol] + Potassium [periplasm]. Potassium transport out via proton antiport (periplasm), encoded by k141_1485_3 or k141_1612_6 or k141_2456_44 or k141_3488_50 or k141_369_45.
- H+ [periplasm] + Potassium [periplasm] => H+ [cytosol] + Potassium [cytosol]. Potassium transport in via proton symport (periplasm), encoded by k141_306_32 or k141_306_41 or k141_3130_1 or k141_3221_13 or k141_3488_19.
- ATP [cytosol] + H2O [cytosol] + Nickel [cytosol] => ADP [cytosol] + H+ [cytosol] + Nickel [periplasm] + Phosphate [cytosol]. Nickle (Ni+2) ABC transporter (periplasm) (EC 3.6.3.24), encoded by k141_1007_32.
- Nickel [periplasm] => Nickel [cytosol]. Nickel (+2) transport in via permease (no H+), encoded by k141_2647_13.
- ATP [cytosol] + H2O [cytosol] + Nickel [periplasm] => ADP [cytosol] + H+ [cytosol] + Nickel [cytosol] + Phosphate [cytosol]. Nickel transport via ABC system (uptake, periplasm) (EC 3.6.3.24), encoded by k141_3574_157 or k141_3650_220 or k141_3657_31 or (k141_3064_1 and k141_308_157).
- ATP [cytosol] + H2O [cytosol] + Zinc [cytosol] => ADP [cytosol] + H+ [cytosol] + Phosphate [cytosol] + Zinc [periplasm]. Zinc (Zn+2) ABC transporter, efflux (periplasm) (EC 3.6.3.5), encoded by k141_1007_32.
- Zinc [periplasm] => Zinc [cytosol]. Zinc transport in via permease (no H+), encoded by k141_3167_8.
- ATP [cytosol] + H2O [cytosol] + Zinc [periplasm] => ADP [cytosol] + H+ [cytosol] + Phosphate [cytosol] + Zinc [cytosol]. Zinc (Zn+2) transport via ABC system (periplasm) (EC 3.6.3.5), encoded by k141_3575_63 or k141_382_174 or (k141_2135_155 and k141_3575_63).

Genes: k141_2557_97, k141_1007_32, k141_3167_8, k141_3055_42, k141_3488_36, k141_3064_1, k141_308_157, k141_2647_13, k141_3650_94, k141_3206_12, k141_3462_69, k141_1052_8, k141_2135_155, k141_4202_7, k141_308_107, k141_308_108, k141_3540_48, k141_1593_7, k141_1598_6, k141_308_66, k141_341_3, k141_341_4, k141_341_5, k141_341_8, k141_306_32, k141_306_41, k141_3130_1, k141_3221_13, k141_3488_19, k141_1485_3, k141_1612_6, k141_2456_44, k141_3488_50, k141_369_45, k141_543_38, k141_1007_48, k141_3650_220, k141_306_43, k141_3575_63, k141_382_174, k141_1442_57, k141_2294_24, k141_3206_21, k141_1173_61, k141_3574_157, k141_3657_31, k141_3221_21, k141_3488_49, k141_1007_43, k141_460_23, k141_460_24, k141_460_25, k141_2667_12, k141_2348_27, k141_2820_43, k141_2844_1, k141_4128_2

Subsystem: Inorganic Ion Transport and Metabolism